Mismatch repair - Blochmannia endosymbiont of Camponotus modoc
KEGG pathway bem03430
Organism: Blochmannia endosymbiont of Camponotus modoc (Prokaryotes > Bacteria > Enterobacteria > Blochmanniella)
The steps and any description are KEGG's general ones. This genome's genes are matched to them by orthology.
Class: Genetic Information Processing > Replication and repair

Genes
* sbcB (M9396_00075): exodeoxyribonuclease I [K01141; EC 3.1.11.1]
* ssb (M9396_02320): single-stranded DNA-binding protein [K03111]
* dnaE (M9396_00995): DNA polymerase III subunit alpha [K02337; EC 2.7.7.7]
* dnaN (M9396_02385): DNA polymerase III subunit beta [K02338; EC 2.7.7.7]
* dnaX (M9396_00915): DNA polymerase III subunit gamma/tau [K02343; EC 2.7.7.7]
* holA (M9396_00865): DNA polymerase III subunit delta [K02340; EC 2.7.7.7]
* M9396_00400: DNA polymerase III subunit delta' [K02341; EC 2.7.7.7]
* dnaQ (M9396_01305): DNA polymerase III subunit epsilon [K02342; EC 2.7.7.7]
* M9396_02290: DNA polymerase III subunit chi [K02339; EC 2.7.7.7]
* M9396_01895: DNA polymerase III subunit psi [K02344; EC 2.7.7.7]
* ligA (M9396_03145): NAD-dependent DNA ligase LigA [K01972; EC 6.5.1.2]
